EMBL GEMs Anaerotruncus colihominis DSM 17241: Vitamins and Cofactor Biosynthesis
Organism: Anaerotruncus colihominis DSM 17241
7 reactions and 5 genes.
The model file names no subsystems; reactions are grouped by the subsystem or pathway that their identifiers have in BiGG, VMH, KEGG or MetaCyc, so a group may be only a fragment of its pathway.

- 4-Amino-5-hydroxymethyl-2-methylpyrimidine + CTP -> 4-Amino-2-methyl-5-phosphomethylpyrimidine + CDP + H+ in the cytosol. Hydroxymethylpyrimidine kinase (CTP), encoded by thiD [WP_006874981_1].
- 4-Amino-5-hydroxymethyl-2-methylpyrimidine + UTP -> 4-Amino-2-methyl-5-phosphomethylpyrimidine + H+ + UDP in the cytosol. Hydroxymethylpyrimidine kinase (UTP), encoded by thiD [WP_006874981_1].
- 4-Amino-5-hydroxymethyl-2-methylpyrimidine + GTP -> 4-Amino-2-methyl-5-phosphomethylpyrimidine + GDP + H+ in the cytosol. Hydroxymethylpyrimidine kinase (GTP), encoded by thiD [WP_006874981_1].
- FADH2 + H+ + 5,10-Methylenetetrahydrofolate -> 5-Methyltetrahydrofolate + FAD in the cytosol. 5,10-methylenetetrahydrofolate reductase (FADH2) (EC 1.7.99.5), encoded by WP_006876322.1.
- D-4'-Phosphopantothenate + CTP + L-Cysteine -> N-((R)-4-Phosphopantothenoyl)-L-cysteine + CDP + H+ + Phosphate in the cytosol. Phosphopantothenate-cysteine ligase (EC 6.3.2.5), encoded by coaBC [WP_040343205_1].
- 2 S-Adenosyl-L-methionine + Coproporphyrinogen III + 2 NADPH + 2 Ferredoxin (oxidized form 4:2) -> 2 CO2 + 2 5'-Deoxyadenosine + 2 H+ + 2 L-Methionine + 2 NADP+ + Protoporphyrinogen IX + 2 Ferredoxin (reduced form 4:2) in the cytosol. Oxygen Independent coproporphyrinogen-III oxidase, encoded by hemW [WP_006875026_1].
- 2-C-methyl-D-erythritol 2,4-cyclodiphosphate + H+ + Ferredoxin (reduced form 4:2) -> 1-hydroxy-2-methyl-2-(E)-butenyl 4-diphosphate + H2O + Ferredoxin (oxidized form 4:2) in the cytosol. 2C-methyl-D-erythritol 2,4 cyclodiphosphate dehydratase, encoded by WP_006875255.1.

Genes: hemW, thiD, WP_006875255.1, WP_006876322.1, coaBC